3,8-divinyl-chlorophyllide a biosynthesis I (aerobic, light-dependent) in Thalassiosira pseudonana
Subsystem of phaeogem Thalassiosira pseudonana, a genome-scale metabolic model of Thalassiosira pseudonana. It holds 6 reactions and 18 genes.

- 3,8-divinyl protochlorophyllide a + NADPH + H+ + hν => NADP+ + chlorophyllide a2 in the cytosol. chlorophyllide-a:NADP+ 7,8-oxidoreductase, encoded by (THAPSDRAFT_25574) or (THAPSDRAFT_270281 and THAPSDRAFT_20940).
- 4 H+ + uroporphyrinogen-III => coproporphyrinogen III + 4 CO2 in the cytosol. uroporphyrinogen III decarboxylase, encoded by (THAPSDRAFT_270346) or (THAPSDRAFT_bd1150 and THAPSDRAFT_3974) or (THAPSDRAFT_719).
- coproporphyrinogen III + dioxygen + 2 H+ => protoporphyrinogen IX + 2 CO2 + 2 H2O in the cytosol. coproporphyrinogen III oxidase, chloroplast targeted, encoded by (THAPSDRAFT_38022) or (THAPSDRAFT_31012) or (THAPSDRAFT_260604).
- protoporphyrinogen IX + 3 dioxygen => protoporphyrin IX + 3 hydrogen peroxide in the cytosol. protoporphyrinogen IX oxidase usually abbreviated, encoded by THAPSDRAFT_264901.
- protoporphyrin IX + Mg2+ + H2O + ATP => 3 H+ + Mg-protoporphyrin + phosphate + ADP in the cytosol. mg chelatase, encoded by (THAPSDRAFT_26573) or (THAPSDRAFT_270340) or (THAPSDRAFT_270359) or (THAPSDRAFT_bd980) or (THAPSDRAFT_270211) or (THAPSDRAFT_661 and THAPSDRAFT_270340).
- S-adenosyl-L-methionine + Mg-protoporphyrin => S-adenosyl-L-homocysteine + magnesium-protoporphyrin IX 13-monomethyl ester in the cytosol. S-adenosyl-L-methionine:magnesium-protoporphyrin-IX, encoded by THAPSDRAFT_270378.